Cardiolipin Biosynthesis CL(14:0/19:0/i-19:0/a-21:0) (SMP0275946)

Organism: Mus musculus
Category: Metabolite Pathway / Metabolic

Description:
Cardiolipin (CL) is an important component of the inner mitochondrial membrane where it constitutes about 20% of the total lipid composition. It is essential for the optimal function of numerous enzymes that are involved in mitochondrial energy metabolism (Wikipedia). Cardiolipin biosynthesis occurs mainly in the mitochondria, but there also exists an alternative synthesis route for CDP-diacylglycerol that takes place in the endoplasmic reticulum. This second route may supplement this pathway. All membrane-localized enzymes are coloured dark green in the image. First, dihydroxyacetone phosphate (or glycerone phosphate) from glycolysis is used by the cytosolic enzyme glycerol-3-phosphate dehydrogenase [NAD(+)] to synthesize sn-glycerol 3-phosphate. Second, the mitochondrial outer membrane enzyme glycerol-3-phosphate acyltransferase esterifies an acyl-group to the sn-1 position of sn-glycerol 3-phosphate to form 1-acyl-sn-glycerol 3-phosphate (lysophosphatidic acid or LPA). Third, the enzyme 1-acyl-sn-glycerol-3-phosphate acyltransferase converts LPA into phosphatidic acid (PA or 1,2-diacyl-sn-glycerol 3-phosphate) by esterifying an acyl-group to the sn-2 position of the glycerol backbone. PA is then transferred to the inner mitochondrial membrane to continue cardiolipin synthesis. Fourth, magnesium-dependent phosphatidate cytidylyltransferase catalyzes the conversion of PA into CDP-diacylglycerol. Fifth, CDP-diacylglycerol--glycerol-3-phosphate 3-phosphatidyltransferase synthesizes phosphatidylglycerophosphate (PGP). Sixth, phosphatidylglycerophosphatase and protein-tyrosine phosphatase dephosphorylates PGP to form phosphatidylglycerol (PG). Last, cardiolipin synthase catalyzes the synthesis of cardiolipin by transferring a phosphatidyl group from a second CDP-diacylglycerol to PG. It requires a divalent metal cation cofactor.

Reactions among these elements:
1. Dihydroxyacetone phosphate + NADH => Glycerol 3-phosphate + NAD; enzyme: Glycerol-3-phosphate dehydrogenase [NAD(+)], cytoplasmic (Gpd1)
2. Tetradecanoyl-CoA  + Glycerol 3-phosphate => Coenzyme A + LysoPA(14:0/0:0); enzyme: Glycerol-3-phosphate acyltransferase (Gpam), glycerol-3-phosphate acyltransferase

Proteins:
Glycerol-3-phosphate dehydrogenase [NAD(+)], cytoplasmic (Gpd1, P13707); Glycerol-3-phosphate dehydrogenase [NAD(+)], cytoplasmic (Gpd1, Q5DTS5); 1-Acyl-sn-glycerol-3-phosphate acyltransferase epsilon (Agpat5, Q9D1E8); 1-acyl-sn-glycerol-3-phosphate acyltransferase epsilon (Agpat5, Q8CGN6); Phosphatidate cytidylyltransferase 2 (Cds2, Q99L43); Phosphatidate cytidylyltransferase 2 (Cds2, Q6NSU1); CDP-diacylglycerol--glycerol-3-phosphate 3-phosphatidyltransferase, mitochondrial (Pgs1, Q8BHF7); CDP-diacylglycerol--glycerol-3-phosphate 3-phosphatidyltransferase, mitochondrial (Pgs1, Q8R4R7); Phosphatidylglycerophosphatase and protein-tyrosine phosphatase 1 (Ptpmt1, Q66GT5); Phosphatidylglycerophosphatase and protein-tyrosine phosphatase 1 (Ptpmt1, Q9D622); Glycerol-3-phosphate acyltransferase; Cardiolipin synthase

Genes in the diagram:
Gpam, Crls1

Metabolites:
CDP-DG(i-19:0/a-21:0); Coenzyme A; Cytidine monophosphate; Cytidine triphosphate; Dihydroxyacetone phosphate; Glycerol 3-phosphate; Hydrogen Ion; LysoPA(14:0/0:0); NAD; NADH; Nonadecanoyl-CoA; PG(16:0/16:0); PGP(14:0/19:0); Phosphate; Pyrophosphate; Tetradecanoyl-CoA ; Water

References:
PMID 3027100, PMID 3755721, PMID 3015943, PMID 1721057, PMID 16682971, PMID 16141072